Pathway: Peroxisome - Erwinia sp. Ejp617
KEGG pathway erj04146
Organism: Erwinia sp. Ejp617 (Prokaryotes > Bacteria > Enterobacteria > Erwinia)
Derived from the reference map by orthology, which does not show that the pathway is active here.
Class: Cellular Processes > Transport and catabolism

## Genes
  fadD (EJP617_30870): Long chain fatty acid CoA-ligase [K01897; EC 6.2.1.3]
  nudC (EJP617_13580): NADH pyrophosphatase [K03426; EC 3.6.1.22]
  icdA (EJP617_26360): isocitrate dehydrogenase [K00031; EC 1.1.1.42]
  katA (EJP617_29080): hypothetical protein [K03781; EC 1.11.1.6]
  sodA (EJP617_11170): superoxide dismutase, manganese [K04564; EC 1.15.1.1]
